AGORA2 Coprococcus nov ERR1022278: Plant polysaccharide degradation
Organism: Coprococcus nov ERR1022278
4 reactions and 2 genes.

reaction | equation | compartment | EC | gene rule | PMID
STYSGH: a-galactosidase (stachyose) | Water + Stachyose <=> D-Galactose + Raffinose | cytosol | 3.2.1.22 | ERR1022278.contigs.RAST.CDS.416 | -
RAFGH: Raffinose galactohydrolase | Water + Raffinose => D-Galactose + Sucrose | cytosol | 3.2.1.22 | ERR1022278.contigs.RAST.CDS.416 | -
RAFH: raffinose hydrolyzing enzyme | Water + Raffinose => D-Fructose + Melibiose | cytosol | 3.2.1.26 | ERR1022278.contigs.RAST.CDS.1183 | -
GALS3: a-galactosidase (melibiose) | Water + Melibiose => D-Galactose + D-glucose | cytosol | 3.2.1.22 | ERR1022278.contigs.RAST.CDS.416 | -